Membrane Lipid Metabolism in Escherichia coli (genome 562.61628)
Subsystem of BiGGr 562_61628, a genome-scale metabolic model of Escherichia coli (genome 562.61628). It holds 29 reactions and 9 genes.
The model file names no subsystems; reactions are grouped by the subsystem or pathway that their identifiers have in BiGG, VMH, KEGG or MetaCyc, so a group may be only a fragment of its pathway.

reaction | equation | compartment | EC | gene rule | PMID
CTECOAI8: 3-cis-2-trans-enoyl-CoA isomerase | oleoyl-CoA(4-) <=> trans-2-octadecenoyl-CoA(4-) | cytosol | 5.3.3.8 | BDJGFDGB_01435 | -
ECOAH8: 3-hydroxyacyl-CoA dehydratase (3-hydroxyoctadecanoyl-CoA) | (3S)-3-hydroxyoctadecanoyl-CoA(4-) <=> water + trans-2-octadecenoyl-CoA(4-) | cytosol | 4.2.1.134, 4.2.1.17 | BDJGFDGB_04886 or BDJGFDGB_01435 | -
CTECOAI6: 3-cis-2-trans-enoyl-CoA isomerase | (9Z)-myristoleoyl-CoA(4-) <=> trans-tetradec-2-enoyl-CoA(4-) | cytosol | 5.3.3.8 | BDJGFDGB_01435 | -
ECOAH6: 3-hydroxyacyl-CoA dehydratase (3-hydroxytetradecanoyl-CoA) | (S)-3-hydroxytetradecanoyl-CoA(4-) <=> water + trans-tetradec-2-enoyl-CoA(4-) | cytosol | 4.2.1.17, 4.2.1.74 | BDJGFDGB_04886 or BDJGFDGB_01435 | -
CTECOAI7: 3-cis-2-trans-enoyl-CoA isomerase | palmitoleoyl-CoA(4-) <=> (E)-hexadec-2-enoyl-CoA(4-) | cytosol | 5.3.3.8 | BDJGFDGB_01435 | -
ECOAH7: 3-hydroxyacyl-CoA dehydratase (3-hydroxyhexadecanoyl-CoA) | (S)-3-hydroxypalmitoyl-CoA(4-) <=> water + (E)-hexadec-2-enoyl-CoA(4-) | cytosol | 4.2.1.17, 4.2.1.74 | BDJGFDGB_04886 or BDJGFDGB_01435 | -
ECOAH4: 3-hydroxyacyl-CoA dehydratase (3-hydroxydecanoyl-CoA) | (S)-3-hydroxydecanoyl-CoA(4-) <=> trans-dec-2-enoyl-CoA(4-) + water | cytosol | 4.2.1.17, 4.2.1.74 | BDJGFDGB_04886 or BDJGFDGB_01435 | -
ACCOAC: acetyl-CoA carboxylase | acetyl-CoA(4-) + ATP(4-) + hydrogencarbonate => ADP(3-) + hydron + malonyl-CoA(5-) + hydrogenphosphate | cytosol | 6.4.1.2 | BDJGFDGB_04853 and BDJGFDGB_00750 and BDJGFDGB_00752 and BDJGFDGB_02265 | -
HACD6i: 3-hydroxyacyl-CoA dehydrogenase (3-oxotetradecanoyl-CoA) | 3-oxotetradecanoyl-CoA(4-) + hydron + NADH(2-) <=> (S)-3-hydroxytetradecanoyl-CoA(4-) + NAD(1-) | cytosol | 1.1.1.211, 1.1.1.35 | BDJGFDGB_01435 or BDJGFDGB_04886 | -
HACD4: 3-hydroxyacyl-CoA dehydrogenase (3-oxodecanoyl-CoA) | 3-oxodecanoyl-CoA(4-) + hydron + NADH(2-) <=> (S)-3-hydroxydecanoyl-CoA(4-) + NAD(1-) | cytosol | 1.1.1.211, 1.1.1.35 | BDJGFDGB_01435 or BDJGFDGB_04886 | -
HACD5: 3-hydroxyacyl-CoA dehydrogenase (3-oxododecanoyl-CoA) | 3-oxolauroyl-CoA(4-) + hydron + NADH(2-) <=> (S)-3-hydroxylauroyl-CoA(4-) + NAD(1-) | cytosol | 1.1.1.211, 1.1.1.35 | BDJGFDGB_01435 or BDJGFDGB_04886 | -
ECOAH5: 3-hydroxyacyl-CoA dehydratase (3-hydroxydodecanoyl-CoA) | (S)-3-hydroxylauroyl-CoA(4-) <=> trans-dodec-2-enoyl-CoA(4-) + water | cytosol | 4.2.1.17, 4.2.1.74 | BDJGFDGB_04886 or BDJGFDGB_01435 | -
HACD7: 3-hydroxyacyl-CoA dehydrogenase (3-oxohexadecanoyl-CoA) | 3-oxopalmitoyl-CoA(4-) + hydron + NADH(2-) <=> (S)-3-hydroxypalmitoyl-CoA(4-) + NAD(1-) | cytosol | 1.1.1.211, 1.1.1.35 | BDJGFDGB_04886 or BDJGFDGB_01435 | -
HACD1i: 3-hydroxyacyl-CoA dehydrogenase (acetoacetyl-CoA) | acetoacetyl-CoA(4-) + hydron + NADH(2-) <=> (S)-3-hydroxybutanoyl-CoA(4-) + NAD(1-) | cytosol | 1.1.1.35 | BDJGFDGB_01435 or BDJGFDGB_04886 | -
ECOAH1: 3-hydroxyacyl-CoA dehydratase (3-hydroxybutanoyl-CoA) | (S)-3-hydroxybutanoyl-CoA(4-) <=> crotonoyl-CoA(4-) + water | cytosol | 4.2.1.150, 4.2.1.17, 4.2.1.55 | BDJGFDGB_04886 or BDJGFDGB_01435 | -
HACD2i: 3-hydroxyacyl-CoA dehydrogenase (3-oxohexanoyl-CoA) | 3-oxohexanoyl-CoA(4-) + hydron + NADH(2-) <=> (S)-3-hydroxyhexanoyl-CoA(4-) + NAD(1-) | cytosol | 1.1.1.211, 1.1.1.35 | BDJGFDGB_01435 or BDJGFDGB_04886 | -
ECOAH2: 3-hydroxyacyl-CoA dehydratase (3-hydroxyhexanoyl-CoA) | (S)-3-hydroxyhexanoyl-CoA(4-) <=> water + trans-hex-2-enoyl-CoA(4-) | cytosol | 4.2.1.17, 4.2.1.74 | BDJGFDGB_04886 or BDJGFDGB_01435 | -
HACD3: 3-hydroxyacyl-CoA dehydrogenase (3-oxooctanoyl-CoA) | 3-oxooctanoyl-CoA(4-) + hydron + NADH(2-) <=> (S)-3-hydroxyoctanoyl-CoA(4-) + NAD(1-) | cytosol | 1.1.1.211, 1.1.1.35 | BDJGFDGB_01435 or BDJGFDGB_04886 | -
ECOAH3: 3-hydroxyacyl-CoA dehydratase (3-hydroxyoctanoyl-CoA) | (S)-3-hydroxyoctanoyl-CoA(4-) <=> water + trans-oct-2-enoyl-CoA(4-) | cytosol | 4.2.1.17, 4.2.1.74 | BDJGFDGB_04886 or BDJGFDGB_01435 | -
HACD8: 3-hydroxyacyl-CoA dehydrogenase (3-oxooctadecanoyl-CoA), peroxisomal | 3-oxooctadecanoyl-CoA(4-) + hydron + NADH(2-) <=> (3S)-3-hydroxyoctadecanoyl-CoA(4-) + NAD(1-) | cytosol | 1.1.1.35 | BDJGFDGB_01435 or BDJGFDGB_04886 | -
ACACT12: acetyl-CoA C-acyltransferase (tetradecanoyl-CoA) (r) | acetyl-CoA(4-) + myristoyl-CoA(4-) <=> 3-oxopalmitoyl-CoA(4-) + coenzyme A(4-) | cytosol | - | BDJGFDGB_04887 or BDJGFDGB_01434 | -
ACACT2r: acetyl-CoA C-acyltransferase (butanoyl-CoA) (r) | acetyl-CoA(4-) + butyryl-CoA(4-) <=> 3-oxohexanoyl-CoA(4-) + coenzyme A(4-) | cytosol | 2.3.1.16, 2.3.1.9 | BDJGFDGB_04887 or BDJGFDGB_01434 | -
ACACT3r: acetyl-CoA C-acyltransferase (hexanoyl-CoA) (r) | acetyl-CoA(4-) + hexanoyl-CoA(4-) <=> 3-oxooctanoyl-CoA(4-) + coenzyme A(4-) | cytosol | 2.3.1.9 | BDJGFDGB_04887 or BDJGFDGB_01434 | -
ACACT4r: acetyl-CoA C-acyltransferase (octanoyl-CoA) (r) | acetyl-CoA(4-) + octanoyl-CoA(4-) <=> 3-oxodecanoyl-CoA(4-) + coenzyme A(4-) | cytosol | 2.3.1.16, 2.3.1.9 | BDJGFDGB_04887 or BDJGFDGB_01434 | -
ACACT5r: acetyl-CoA C-acyltransferase (decanoyl-CoA) (r) | acetyl-CoA(4-) + decanoyl-CoA(4-) <=> 3-oxolauroyl-CoA(4-) + coenzyme A(4-) | cytosol | 2.3.1.9 | BDJGFDGB_01434 or BDJGFDGB_04887 | -
ACACT9: acetyl-CoA C-acyltransferase (dodecanoyl-CoA) (r) | acetyl-CoA(4-) + lauroyl-CoA(4-) <=> 3-oxotetradecanoyl-CoA(4-) + coenzyme A(4-) | cytosol | - | BDJGFDGB_04887 or BDJGFDGB_01434 | -
ACACT1r: acetyl-CoA C-acetyltransferase | 2 acetyl-CoA(4-) <=> acetoacetyl-CoA(4-) + coenzyme A(4-) | cytosol | 2.3.1.9 | BDJGFDGB_04887 or BDJGFDGB_01434 | -
ACACT8r: acetyl-CoA acyltransferase (hexadecanoyl-CoA), (r) | 3-oxooctadecanoyl-CoA(4-) + coenzyme A(4-) <=> acetyl-CoA(4-) + palmitoyl-CoA(4-) | cytosol | - | BDJGFDGB_04887 or BDJGFDGB_01434 | -
ACOXT: acetyl-CoA:oxalate CoA-transferase | acetyl-CoA(4-) + oxalate(2-) <=> acetate + oxalyl-CoA(5-) | cytosol | - | BDJGFDGB_04907 | -

Genes: BDJGFDGB_04886, BDJGFDGB_01435, BDJGFDGB_04853, BDJGFDGB_00750, BDJGFDGB_00752, BDJGFDGB_02265, BDJGFDGB_04887, BDJGFDGB_01434, BDJGFDGB_04907